filtered-Reactions.tbl (DriesClose/Validation-PaRMMoSaHN): pectin degradation II
Organism: an organism or community that the file does not name
4 reactions and 2 genes.

1. D-glucuronate aldose-ketose-isomerase, EC 5.3.1.12
   Glucuronate <-> D-Fructuronate  (cytosol)
   Genes: BPNJPA_09850 or BPNJPA_12415

2. D-glucuronate aldose-ketose-isomerase, EC 5.3.1.12
   beta-D-Glucuronic acid <-> D-Fructuronate  (cytosol)
   Genes: BPNJPA_09850 or BPNJPA_12415

3. D-Galacturonate aldose-ketose-isomerase, EC 5.3.1.12
   D-Galacturonate <-> D-Tagaturonate  (cytosol)
   Genes: BPNJPA_09850 or BPNJPA_12415

4. D-Galacturonate aldose-ketose-isomerase, EC 5.3.1.12
   galacturonate <-> D-Tagaturonate  (cytosol)
   Genes: BPNJPA_09850 or BPNJPA_12415

Genes: BPNJPA_09850, BPNJPA_12415